# Fatty acid metabolism - Paracoccus liaowanqingii
KEGG pathway plia01212
Organism: Paracoccus liaowanqingii (Prokaryotes > Bacteria > Alphaproteobacteria > Paracoccus)
Projected from a reference pathway through KEGG orthologs, so not all of it need apply to this organism.
Only part of this genome's gene assignments is listed here.
Class: Pathway map

Fatty acid biosynthesis, elongation (module M00083, complete in this genome):
(1) Acetyl-[acyl-carrier protein] + Malonyl-[acyl-carrier protein] => Acetoacetyl-[acp]. Acetyl-[acyl-carrier protein] + Malonyl-[acyl-carrier protein] <=> Acetoacetyl-[acp] + CO2 + Acyl-carrier protein (R04355, EC 2.3.1.179, 2.3.1.41). Catalysed by 3-oxoacyl-[acyl-carrier-protein] synthase I: fabB (E4191_12125); 3-oxoacyl-[acyl-carrier-protein] synthase II: fabF (E4191_08160).
(2) Acetoacetyl-[acp] => (3R)-3-Hydroxybutanoyl-[acyl-carrier protein]. (3R)-3-Hydroxybutanoyl-[acyl-carrier protein] + NADP+ <=> Acetoacetyl-[acp] + NADPH + H+ (R04533, EC 1.1.1.100). Catalysed by 3-oxoacyl-[acyl-carrier protein] reductase: E4191_00775, fabG (E4191_13645).
(3) (3R)-3-Hydroxybutanoyl-[acyl-carrier protein] => But-2-enoyl-[acyl-carrier protein]. (3R)-3-Hydroxybutanoyl-[acyl-carrier protein] <=> But-2-enoyl-[acyl-carrier protein] + H2O (R04428, EC 4.2.1.59). Catalysed by 3-hydroxyacyl-[acyl-carrier protein] dehydratase / trans-2-decenoyl-[acyl-carrier protein] isomerase: fabA (E4191_12120); 3-hydroxyacyl-[acyl-carrier-protein] dehydratase: fabZ (E4191_07945).
(4) But-2-enoyl-[acyl-carrier protein] => Butyryl-[acp]. Butyryl-[acp] + NAD+ <=> But-2-enoyl-[acyl-carrier protein] + NADH + H+ (R04429, EC 1.3.1.9). Catalysed by enoyl-[acyl-carrier protein] reductase I: fabI (E4191_06965), E4191_12130. Alternatively: Butyryl-[acp] + NADP+ <=> But-2-enoyl-[acyl-carrier protein] + NADPH + H+ (R04430, EC 1.3.1.10). Catalysed by enoyl-[acyl-carrier protein] reductase I: fabI, E4191_12130.
(5) Butyryl-[acp] + Malonyl-[acyl-carrier protein] => 3-Oxohexanoyl-[acp]. Butyryl-[acp] + Malonyl-[acyl-carrier protein] <=> 3-Oxohexanoyl-[acp] + CO2 + Acyl-carrier protein (R04952, EC 2.3.1.179, 2.3.1.41). Catalysed by 3-oxoacyl-[acyl-carrier-protein] synthase I: fabB; 3-oxoacyl-[acyl-carrier-protein] synthase II: fabF.
(6) 3-Oxohexanoyl-[acp] => (3R)-3-Hydroxyhexanoyl-[acyl-carrier protein]. (3R)-3-Hydroxyhexanoyl-[acyl-carrier protein] + NADP+ <=> 3-Oxohexanoyl-[acp] + NADPH + H+ (R04953, EC 1.1.1.100). Catalysed by 3-oxoacyl-[acyl-carrier protein] reductase: E4191_00775, fabG.
(7) (3R)-3-Hydroxyhexanoyl-[acyl-carrier protein] => trans-Hex-2-enoyl-[acp]. (3R)-3-Hydroxyhexanoyl-[acyl-carrier protein] <=> trans-Hex-2-enoyl-[acp] + H2O (R04954, EC 4.2.1.59). Catalysed by 3-hydroxyacyl-[acyl-carrier protein] dehydratase / trans-2-decenoyl-[acyl-carrier protein] isomerase: fabA; 3-hydroxyacyl-[acyl-carrier-protein] dehydratase: fabZ.
(8) trans-Hex-2-enoyl-[acp] => Hexanoyl-[acp]. Hexanoyl-[acp] + NAD+ <=> trans-Hex-2-enoyl-[acp] + NADH + H+ (R04955, EC 1.3.1.9). Catalysed by enoyl-[acyl-carrier protein] reductase I: fabI, E4191_12130. Alternatively: Hexanoyl-[acp] + NADP+ <=> trans-Hex-2-enoyl-[acp] + NADPH + H+ (R04956, EC 1.3.1.10). Catalysed by enoyl-[acyl-carrier protein] reductase I: fabI, E4191_12130.
(9) Hexanoyl-[acp] + Malonyl-[acyl-carrier protein] => 3-Oxooctanoyl-[acp]. Hexanoyl-[acp] + Malonyl-[acyl-carrier protein] <=> 3-Oxooctanoyl-[acp] + CO2 + Acyl-carrier protein (R04957, EC 2.3.1.179, 2.3.1.41). Catalysed by 3-oxoacyl-[acyl-carrier-protein] synthase I: fabB; 3-oxoacyl-[acyl-carrier-protein] synthase II: fabF.
(10) 3-Oxooctanoyl-[acp] => (3R)-3-Hydroxyoctanoyl-[acyl-carrier protein]. (3R)-3-Hydroxyoctanoyl-[acyl-carrier protein] + NADP+ <=> 3-Oxooctanoyl-[acp] + NADPH + H+ (R04536, EC 1.1.1.100). Catalysed by 3-oxoacyl-[acyl-carrier protein] reductase: E4191_00775, fabG.
(11) (3R)-3-Hydroxyoctanoyl-[acyl-carrier protein] => trans-Oct-2-enoyl-[acp]. (3R)-3-Hydroxyoctanoyl-[acyl-carrier protein] <=> trans-Oct-2-enoyl-[acp] + H2O (R04537, EC 4.2.1.59). Catalysed by 3-hydroxyacyl-[acyl-carrier protein] dehydratase / trans-2-decenoyl-[acyl-carrier protein] isomerase: fabA; 3-hydroxyacyl-[acyl-carrier-protein] dehydratase: fabZ.
(12) trans-Oct-2-enoyl-[acp] => Octanoyl-[acp]. Octanoyl-[acp] + NAD+ <=> trans-Oct-2-enoyl-[acp] + NADH + H+ (R04958, EC 1.3.1.9). Catalysed by enoyl-[acyl-carrier protein] reductase I: fabI, E4191_12130. Alternatively: Octanoyl-[acp] + NADP+ <=> trans-Oct-2-enoyl-[acp] + NADPH + H+ (R04959, EC 1.3.1.10). Catalysed by enoyl-[acyl-carrier protein] reductase I: fabI, E4191_12130.
(13) Octanoyl-[acp] + Malonyl-[acyl-carrier protein] => 3-Oxodecanoyl-[acp]. Octanoyl-[acp] + Malonyl-[acyl-carrier protein] <=> 3-Oxodecanoyl-[acp] + CO2 + Acyl-carrier protein (R04960, EC 2.3.1.179, 2.3.1.41). Catalysed by 3-oxoacyl-[acyl-carrier-protein] synthase I: fabB; 3-oxoacyl-[acyl-carrier-protein] synthase II: fabF.
(14) 3-Oxodecanoyl-[acp] => (3R)-3-Hydroxydecanoyl-[acyl-carrier protein]. (3R)-3-Hydroxydecanoyl-[acyl-carrier protein] + NADP+ <=> 3-Oxodecanoyl-[acp] + NADPH (R04534, EC 1.1.1.100). Catalysed by 3-oxoacyl-[acyl-carrier protein] reductase: E4191_00775, fabG.
(15) (3R)-3-Hydroxydecanoyl-[acyl-carrier protein] => trans-Dec-2-enoyl-[acp]. (3R)-3-Hydroxydecanoyl-[acyl-carrier protein] <=> trans-Dec-2-enoyl-[acp] + H2O (R04535, EC 4.2.1.59). Catalysed by 3-hydroxyacyl-[acyl-carrier protein] dehydratase / trans-2-decenoyl-[acyl-carrier protein] isomerase: fabA; 3-hydroxyacyl-[acyl-carrier-protein] dehydratase: fabZ.
(16) trans-Dec-2-enoyl-[acp] => Decanoyl-[acp]. Decanoyl-[acp] + NAD+ <=> trans-Dec-2-enoyl-[acp] + NADH + H+ (R04961, EC 1.3.1.9). Catalysed by enoyl-[acyl-carrier protein] reductase I: fabI, E4191_12130. Alternatively: Decanoyl-[acp] + NADP+ <=> trans-Dec-2-enoyl-[acp] + NADPH + H+ (R04962, EC 1.3.1.10). Catalysed by enoyl-[acyl-carrier protein] reductase I: fabI, E4191_12130.
(17) Decanoyl-[acp] + Malonyl-[acyl-carrier protein] => 3-Oxododecanoyl-[acp]. Decanoyl-[acp] + Malonyl-[acyl-carrier protein] <=> 3-Oxododecanoyl-[acp] + CO2 + Acyl-carrier protein (R04963, EC 2.3.1.179, 2.3.1.41). Catalysed by 3-oxoacyl-[acyl-carrier-protein] synthase I: fabB; 3-oxoacyl-[acyl-carrier-protein] synthase II: fabF.
(18) 3-Oxododecanoyl-[acp] => (3R)-3-Hydroxydodecanoyl-[acyl-carrier protein]. (3R)-3-Hydroxydodecanoyl-[acyl-carrier protein] + NADP+ <=> 3-Oxododecanoyl-[acp] + NADPH + H+ (R04964, EC 1.1.1.100). Catalysed by 3-oxoacyl-[acyl-carrier protein] reductase: E4191_00775, fabG.
(19) (3R)-3-Hydroxydodecanoyl-[acyl-carrier protein] => trans-Dodec-2-enoyl-[acp]. (3R)-3-Hydroxydodecanoyl-[acyl-carrier protein] <=> trans-Dodec-2-enoyl-[acp] + H2O (R04965, EC 4.2.1.59). Catalysed by 3-hydroxyacyl-[acyl-carrier protein] dehydratase / trans-2-decenoyl-[acyl-carrier protein] isomerase: fabA; 3-hydroxyacyl-[acyl-carrier-protein] dehydratase: fabZ.
(20) trans-Dodec-2-enoyl-[acp] => Dodecanoyl-[acyl-carrier protein]. Dodecanoyl-[acyl-carrier protein] + NAD+ <=> trans-Dodec-2-enoyl-[acp] + NADH + H+ (R04724, EC 1.3.1.9). Catalysed by enoyl-[acyl-carrier protein] reductase I: fabI, E4191_12130. Alternatively: Dodecanoyl-[acyl-carrier protein] + NADP+ <=> trans-Dodec-2-enoyl-[acp] + NADPH + H+ (R04725, EC 1.3.1.10). Catalysed by enoyl-[acyl-carrier protein] reductase I: fabI, E4191_12130.
(21) Dodecanoyl-[acyl-carrier protein] + Malonyl-[acyl-carrier protein] => 3-Oxotetradecanoyl-[acp]. Dodecanoyl-[acyl-carrier protein] + Malonyl-[acyl-carrier protein] <=> 3-Oxotetradecanoyl-[acp] + CO2 + Acyl-carrier protein (R04726, EC 2.3.1.179, 2.3.1.41). Catalysed by 3-oxoacyl-[acyl-carrier-protein] synthase I: fabB; 3-oxoacyl-[acyl-carrier-protein] synthase II: fabF.
(22) 3-Oxotetradecanoyl-[acp] => (3R)-3-Hydroxytetradecanoyl-[acyl-carrier protein]. (3R)-3-Hydroxytetradecanoyl-[acyl-carrier protein] + NADP+ <=> 3-Oxotetradecanoyl-[acp] + NADPH + H+ (R04566, EC 1.1.1.100). Catalysed by 3-oxoacyl-[acyl-carrier protein] reductase: E4191_00775, fabG.
(23) (3R)-3-Hydroxytetradecanoyl-[acyl-carrier protein] => trans-Tetradec-2-enoyl-[acp]. (3R)-3-Hydroxytetradecanoyl-[acyl-carrier protein] <=> trans-Tetradec-2-enoyl-[acp] + H2O (R04568, EC 4.2.1.59). Catalysed by 3-hydroxyacyl-[acyl-carrier protein] dehydratase / trans-2-decenoyl-[acyl-carrier protein] isomerase: fabA; 3-hydroxyacyl-[acyl-carrier-protein] dehydratase: fabZ.
(24) trans-Tetradec-2-enoyl-[acp] => Tetradecanoyl-[acp]. Tetradecanoyl-[acp] + NAD+ <=> trans-Tetradec-2-enoyl-[acp] + NADH + H+ (R04966, EC 1.3.1.9). Catalysed by enoyl-[acyl-carrier protein] reductase I: fabI, E4191_12130. Alternatively: Tetradecanoyl-[acp] + NADP+ <=> trans-Tetradec-2-enoyl-[acp] + NADPH + H+ (R04967, EC 1.3.1.10). Catalysed by enoyl-[acyl-carrier protein] reductase I: fabI, E4191_12130.
(25) Tetradecanoyl-[acp] + Malonyl-[acyl-carrier protein] => 3-Oxohexadecanoyl-[acp]. Tetradecanoyl-[acp] + Malonyl-[acyl-carrier protein] <=> 3-Oxohexadecanoyl-[acp] + CO2 + Acyl-carrier protein (R04968, EC 2.3.1.179, 2.3.1.41). Catalysed by 3-oxoacyl-[acyl-carrier-protein] synthase I: fabB; 3-oxoacyl-[acyl-carrier-protein] synthase II: fabF.
(26) 3-Oxohexadecanoyl-[acp] => (3R)-3-Hydroxypalmitoyl-[acyl-carrier protein]. (3R)-3-Hydroxypalmitoyl-[acyl-carrier protein] + NADP+ <=> 3-Oxohexadecanoyl-[acp] + NADPH + H+ (R04543, EC 1.1.1.100). Catalysed by 3-oxoacyl-[acyl-carrier protein] reductase: E4191_00775, fabG.
(27) (3R)-3-Hydroxypalmitoyl-[acyl-carrier protein] => trans-Hexadec-2-enoyl-[acp]. (3R)-3-Hydroxypalmitoyl-[acyl-carrier protein] <=> trans-Hexadec-2-enoyl-[acp] + H2O (R04544, EC 4.2.1.59). Catalysed by 3-hydroxyacyl-[acyl-carrier protein] dehydratase / trans-2-decenoyl-[acyl-carrier protein] isomerase: fabA; 3-hydroxyacyl-[acyl-carrier-protein] dehydratase: fabZ.
(28) trans-Hexadec-2-enoyl-[acp] => Hexadecanoyl-[acp]. Hexadecanoyl-[acp] + NAD+ <=> trans-Hexadec-2-enoyl-[acp] + NADH + H+ (R04969, EC 1.3.1.9). Catalysed by enoyl-[acyl-carrier protein] reductase I: fabI, E4191_12130. Alternatively: Hexadecanoyl-[acp] + NADP+ <=> trans-Hexadec-2-enoyl-[acp] + NADPH + H+ (R04970, EC 1.3.1.10). Catalysed by enoyl-[acyl-carrier protein] reductase I: fabI, E4191_12130.

Fatty acid biosynthesis, initiation (module M00082, partly present):
(1) Acetyl-CoA => Malonyl-CoA. ATP + Acetyl-CoA + HCO3- <=> ADP + Orthophosphate + Malonyl-CoA (R00742, EC 6.4.1.2). Catalysed by acetyl-CoA carboxylase, biotin carboxylase subunit: accC (E4191_04780); acetyl-CoA carboxylase carboxyl transferase subunit alpha: E4191_02110; acetyl-CoA carboxylase biotin carboxyl carrier protein: accB (E4191_04785); acetyl-CoA/propionyl-CoA/long-chain acyl-CoA carboxylase, biotin carboxylase, biotin carboxyl carrier protein: E4191_21695.
(2) Malonyl-CoA => Malonyl-[acyl-carrier protein]. Malonyl-CoA + Acyl-carrier protein <=> CoA + Malonyl-[acyl-carrier protein] (R01626, EC 2.3.1.39). Catalysed by [acyl-carrier-protein] S-malonyltransferase: fabD (E4191_13650).
(3) From the substrate of step 1: Acetyl-CoA => Acetyl-[acyl-carrier protein]. Reaction R01624.
(4) Acetyl-[acyl-carrier protein] + Malonyl-[acyl-carrier protein] => Acetoacetyl-[acp]. Reaction R04355 (fabB, fabF), as in step 1 of module M00083.
- Alternative to steps 3-4: Acetyl-CoA + Malonyl-[acyl-carrier protein] => Acetoacetyl-[acp]. Acetyl-CoA + Malonyl-[acyl-carrier protein] <=> Acetoacetyl-[acp] + CoA + CO2 (R10707, EC 2.3.1.180). Catalysed by 3-oxoacyl-[acyl-carrier-protein] synthase III: E4191_13390.

Further reactions:
- trans-Hexadec-2-enoyl-CoA <=> (S)-3-Hydroxyhexadecanoyl-CoA. (S)-3-Hydroxyhexadecanoyl-CoA <=> trans-Hexadec-2-enoyl-CoA + H2O (R04738, EC 4.2.1.17). Catalysed by 3-hydroxyacyl-CoA dehydrogenase / enoyl-CoA hydratase / 3-hydroxybutyryl-CoA epimerase: E4191_12540.
- (S)-3-Hydroxyhexadecanoyl-CoA <=> 3-Oxopalmitoyl-CoA. (S)-3-Hydroxyhexadecanoyl-CoA + NAD+ <=> 3-Oxopalmitoyl-CoA + NADH + H+ (R04737, EC 1.1.1.35). Catalysed by 3-hydroxyacyl-CoA dehydrogenase / enoyl-CoA hydratase / 3-hydroxybutyryl-CoA epimerase: E4191_12540; 3-hydroxyacyl-CoA dehydrogenase: E4191_01540.
- trans-Tetradec-2-enoyl-CoA <=> (S)-3-Hydroxytetradecanoyl-CoA. (S)-3-Hydroxytetradecanoyl-CoA <=> trans-Tetradec-2-enoyl-CoA + H2O (R04740, EC 4.2.1.17). Catalysed by 3-hydroxyacyl-CoA dehydrogenase / enoyl-CoA hydratase / 3-hydroxybutyryl-CoA epimerase: E4191_12540.
- (S)-3-Hydroxytetradecanoyl-CoA <=> 3-Oxotetradecanoyl-CoA. (S)-3-Hydroxytetradecanoyl-CoA + NAD+ <=> 3-Oxotetradecanoyl-CoA + NADH (R04739, EC 1.1.1.35). Catalysed by 3-hydroxyacyl-CoA dehydrogenase / enoyl-CoA hydratase / 3-hydroxybutyryl-CoA epimerase: E4191_12540; 3-hydroxyacyl-CoA dehydrogenase: E4191_01540.
- 2-trans-Dodecenoyl-CoA <=> (S)-3-Hydroxydodecanoyl-CoA. (S)-3-Hydroxydodecanoyl-CoA <=> 2-trans-Dodecenoyl-CoA + H2O (R04170, EC 4.2.1.17). Catalysed by 3-hydroxyacyl-CoA dehydrogenase / enoyl-CoA hydratase / 3-hydroxybutyryl-CoA epimerase: E4191_12540.
- (S)-3-Hydroxydodecanoyl-CoA <=> 3-Oxododecanoyl-CoA. (S)-3-Hydroxydodecanoyl-CoA + NAD+ <=> 3-Oxododecanoyl-CoA + NADH + H+ (R04741, EC 1.1.1.35). Catalysed by 3-hydroxyacyl-CoA dehydrogenase / enoyl-CoA hydratase / 3-hydroxybutyryl-CoA epimerase: E4191_12540; 3-hydroxyacyl-CoA dehydrogenase: E4191_01540.
- trans-Dec-2-enoyl-CoA <=> (S)-Hydroxydecanoyl-CoA. (S)-Hydroxydecanoyl-CoA <=> trans-Dec-2-enoyl-CoA + H2O (R04744, EC 4.2.1.17). Catalysed by 3-hydroxyacyl-CoA dehydrogenase / enoyl-CoA hydratase / 3-hydroxybutyryl-CoA epimerase: E4191_12540.
- (S)-Hydroxydecanoyl-CoA <=> 3-Oxodecanoyl-CoA. (S)-Hydroxydecanoyl-CoA + NAD+ <=> 3-Oxodecanoyl-CoA + NADH + H+ (R04743, EC 1.1.1.35). Catalysed by 3-hydroxyacyl-CoA dehydrogenase: E4191_01540.
- trans-Oct-2-enoyl-CoA <=> (S)-3-Hydroxyoctanoyl-CoA. (S)-3-Hydroxyoctanoyl-CoA <=> trans-Oct-2-enoyl-CoA + H2O (R04746, EC 4.2.1.17). Catalysed by 3-hydroxyacyl-CoA dehydrogenase / enoyl-CoA hydratase / 3-hydroxybutyryl-CoA epimerase: E4191_12540.
- (S)-3-Hydroxyoctanoyl-CoA <=> 3-Oxooctanoyl-CoA. (S)-3-Hydroxyoctanoyl-CoA + NAD+ <=> 3-Oxooctanoyl-CoA + NADH + H+ (R04745, EC 1.1.1.35). Catalysed by 3-hydroxyacyl-CoA dehydrogenase / enoyl-CoA hydratase / 3-hydroxybutyryl-CoA epimerase: E4191_12540; 3-hydroxyacyl-CoA dehydrogenase: E4191_01540.
- trans-Hex-2-enoyl-CoA <=> (S)-Hydroxyhexanoyl-CoA. (S)-Hydroxyhexanoyl-CoA <=> trans-Hex-2-enoyl-CoA + H2O (R04749, EC 4.2.1.17). Catalysed by 3-hydroxyacyl-CoA dehydrogenase / enoyl-CoA hydratase / 3-hydroxybutyryl-CoA epimerase: E4191_12540.
- (S)-Hydroxyhexanoyl-CoA <=> 3-Oxohexanoyl-CoA. (S)-Hydroxyhexanoyl-CoA + NAD+ <=> 3-Oxohexanoyl-CoA + NADH + H+ (R04748, EC 1.1.1.35). Catalysed by 3-hydroxyacyl-CoA dehydrogenase / enoyl-CoA hydratase / 3-hydroxybutyryl-CoA epimerase: E4191_12540; 3-hydroxyacyl-CoA dehydrogenase: E4191_01540.
- 3-Oxohexanoyl-CoA <=> Butanoyl-CoA + Acetyl-CoA. Acetyl-CoA + Butanoyl-CoA <=> CoA + 3-Oxohexanoyl-CoA (R01177, EC 2.3.1.9). Catalysed by acetyl-CoA C-acetyltransferase: E4191_00445, E4191_01545, E4191_02045, E4191_12535, E4191_19975.
- Crotonoyl-CoA <=> (S)-3-Hydroxybutanoyl-CoA. (S)-3-Hydroxybutanoyl-CoA <=> Crotonoyl-CoA + H2O (R03026, EC 4.2.1.17). Catalysed by 3-hydroxyacyl-CoA dehydrogenase / enoyl-CoA hydratase / 3-hydroxybutyryl-CoA epimerase: E4191_12540.
- (S)-3-Hydroxybutanoyl-CoA <=> Acetoacetyl-CoA. (S)-3-Hydroxybutanoyl-CoA + NAD+ <=> Acetoacetyl-CoA + NADH + H+ (R01975, EC 1.1.1.35). Catalysed by 3-hydroxyacyl-CoA dehydrogenase / enoyl-CoA hydratase / 3-hydroxybutyryl-CoA epimerase: E4191_12540; 3-hydroxyacyl-CoA dehydrogenase: E4191_01540.
- Acetoacetyl-CoA <=> Acetyl-CoA. 2 Acetyl-CoA <=> CoA + Acetoacetyl-CoA (R00238, EC 2.3.1.9). Catalysed by acetyl-CoA C-acetyltransferase: E4191_00445, E4191_01545, E4191_02045, E4191_12535, E4191_19975.
- Hexadecanoic acid => Palmitoyl-CoA. ATP + Hexadecanoic acid + CoA <=> AMP + Palmitoyl-CoA + Diphosphate (R01280, EC 6.2.1.3). Catalysed by long-chain-fatty-acid---CoA ligase: E4191_01390.
- Hexadecanoyl-[acp] => 3-Oxostearoyl-[acp]. Hexadecanoyl-[acp] + Malonyl-[acyl-carrier protein] <=> 3-Oxostearoyl-[acp] + Acyl-carrier protein + CO2 (R07762, EC 2.3.1.179, 2.3.1.41). Catalysed by 3-oxoacyl-[acyl-carrier-protein] synthase I: fabB; 3-oxoacyl-[acyl-carrier-protein] synthase II: fabF.
- 3-Oxostearoyl-[acp] => (3R)-3-Hydroxyoctadecanoyl-[acyl-carrier protein]. 3-Oxostearoyl-[acp] + NADPH + H+ <=> (3R)-3-Hydroxyoctadecanoyl-[acyl-carrier protein] + NADP+ (R07763, EC 1.1.1.100). Catalysed by 3-oxoacyl-[acyl-carrier protein] reductase: E4191_00775, fabG.
- (3R)-3-Hydroxyoctadecanoyl-[acyl-carrier protein] => (2E)-Octadecenoyl-[acp]. (3R)-3-Hydroxyoctadecanoyl-[acyl-carrier protein] <=> (2E)-Octadecenoyl-[acp] + H2O (R07764, EC 2.3.1.-, 4.2.1.-). Catalysed by 3-hydroxyacyl-[acyl-carrier-protein] dehydratase: fabZ.
- (2E)-Octadecenoyl-[acp] => Octadecanoyl-[acyl-carrier protein]. (2E)-Octadecenoyl-[acp] + NADH + H+ <=> Octadecanoyl-[acyl-carrier protein] + NAD+ (R07765, EC 1.3.1.9). Catalysed by enoyl-[acyl-carrier protein] reductase I: fabI, E4191_12130.

Modules complete in this genome:
- beta-Oxidation, acyl-CoA synthesis (M00086)
- Fatty acid biosynthesis, elongation (M00083)
